# Cardiolipin Biosynthesis CL(18:0/22:5(7Z,10Z,13Z,16Z,19Z)/22:5(7Z,10Z,13Z,16Z,19Z)/22:5(7Z,10Z,13Z,16Z,19Z)) (SMP0093844, PW094865)

Organism: Rattus norvegicus
Category: Metabolite Pathway / Metabolic

## Summary
Cardiolipin (CL) is an important component of the inner mitochondrial membrane where it constitutes about 20% of the total lipid composition. It is essential for the optimal function of numerous enzymes that are involved in mitochondrial energy metabolism (Wikipedia). Cardiolipin biosynthesis occurs mainly in the mitochondria, but there also exists an alternative synthesis route for CDP-diacylglycerol that takes place in the endoplasmic reticulum. This second route may supplement this pathway. All membrane-localized enzymes are coloured dark green in the image. First, dihydroxyacetone phosphate (or glycerone phosphate) from glycolysis is used by the cytosolic enzyme glycerol-3-phosphate dehydrogenase [NAD(+)] to synthesize sn-glycerol 3-phosphate. Second, the mitochondrial outer membrane enzyme glycerol-3-phosphate acyltransferase esterifies an acyl-group to the sn-1 position of sn-glycerol 3-phosphate to form 1-acyl-sn-glycerol 3-phosphate (lysophosphatidic acid or LPA). Third, the enzyme 1-acyl-sn-glycerol-3-phosphate acyltransferase converts LPA into phosphatidic acid (PA or 1,2-diacyl-sn-glycerol 3-phosphate) by esterifying an acyl-group to the sn-2 position of the glycerol backbone. PA is then transferred to the inner mitochondrial membrane to continue cardiolipin synthesis. Fourth, magnesium-dependent phosphatidate cytidylyltransferase catalyzes the conversion of PA into CDP-diacylglycerol. Fifth, CDP-diacylglycerol--glycerol-3-phosphate 3-phosphatidyltransferase synthesizes phosphatidylglycerophosphate (PGP). Sixth, phosphatidylglycerophosphatase and protein-tyrosine phosphatase dephosphorylates PGP to form phosphatidylglycerol (PG). Last, cardiolipin synthase catalyzes the synthesis of cardiolipin by transferring a phosphatidyl group from a second CDP-diacylglycerol to PG. It requires a divalent metal cation cofactor.

## Steps
1. NADH + Dihydroxyacetone phosphate + Hydrogen Ion => NAD + Glycerol 3-phosphate; catalysed by Glycerol-3-phosphate dehydrogenase [NAD(+)], cytoplasmic (Gpd1l)
2. Stearoyl-CoA + Glycerol 3-phosphate => Coenzyme A + LPA(18:0/0:0); catalysed by Glycerol-3-phosphate acyltransferase 2, mitochondrial (Gpat2)
3. Clupanodonoyl-CoA + LPA(18:0/0:0) => Coenzyme A + PA(18:0/22:5(7Z,10Z,13Z,16Z,19Z)); catalysed by 1-acylglycerol-3-phosphate O-acyltransferase 1
4. Transport: PA(18:0/22:5(7Z,10Z,13Z,16Z,19Z)) [Mitochondrial Outer Membrane] => PA(18:0/22:5(7Z,10Z,13Z,16Z,19Z)) [Mitochondrial Inner Membrane]
5. PA(18:0/22:5(7Z,10Z,13Z,16Z,19Z)) + Cytidine triphosphate => CDP-DG(18:0/22:5(7Z,10Z,13Z,16Z,19Z)) + Pyrophosphate; catalysed by Phosphatidate cytidylyltransferase (Cds2); EC 2.7.7.41
6. CDP-DG(18:0/22:5(7Z,10Z,13Z,16Z,19Z)) + Glycerol 3-phosphate => Cytidine monophosphate + PGP(18:0/22:5(7Z,10Z,13Z,16Z,19Z)); catalysed by CDP-diacylglycerol--glycerol-3-phosphate 3-phosphatidyltransferase (Pgs1); EC 2.7.8.5
7. Water + PGP(18:0/22:5(7Z,10Z,13Z,16Z,19Z)) => PG(18:0/22:5(7Z,10Z,13Z,16Z,19Z)) + Phosphate; catalysed by Phosphatidylglycerophosphatase and protein-tyrosine phosphatase 1 (Ptpmt1)
8. PG(18:0/22:5(7Z,10Z,13Z,16Z,19Z)) + CDP-DG(22:5(7Z,10Z,13Z,16Z,19Z)/22:5(7Z,10Z,13Z,16Z,19Z)) => Cytidine monophosphate + CL(18:0/22:5(7Z,10Z,13Z,16Z,19Z)/22:5(7Z,10Z,13Z,16Z,19Z)/22:5(7Z,10Z,13Z,16Z,19Z)); catalysed by Cardiolipin synthase (CMP-forming) (Crls1)

## Linked pathways
Glycolysis via Dihydroxyacetone phosphate

## Proteins
Phosphatidate cytidylyltransferase (Cds2, G3V8W2); Phosphatidylglycerophosphatase and protein-tyrosine phosphatase 1 (Ptpmt1, G3V7B6); CDP-diacylglycerol--glycerol-3-phosphate 3-phosphatidyltransferase (Pgs1, D4A5W8); Cardiolipin synthase (CMP-forming) (Crls1, Q5U2V5); Glycerol-3-phosphate dehydrogenase [NAD(+)] (Gpd1l, D3ZAP9); Glycerol-3-phosphate acyltransferase 2, mitochondrial (Gpat2, D3ZI76); 1-acylglycerol-3-phosphate O-acyltransferase 1

## Metabolites
CDP-DG(18:0/22:5(7Z,10Z,13Z,16Z,19Z)); CDP-DG(22:5(7Z,10Z,13Z,16Z,19Z)/22:5(7Z,10Z,13Z,16Z,19Z)); CL(18:0/22:5(7Z,10Z,13Z,16Z,19Z)/22:5(7Z,10Z,13Z,16Z,19Z)/22:5(7Z,10Z,13Z,16Z,19Z)); Clupanodonoyl-CoA; Coenzyme A; Cytidine monophosphate; Cytidine triphosphate; Dihydroxyacetone phosphate; Glycerol 3-phosphate; Hydrogen Ion; LPA(18:0/0:0); NAD; NADH; PA(18:0/22:5(7Z,10Z,13Z,16Z,19Z)); PG(18:0/22:5(7Z,10Z,13Z,16Z,19Z)); PGP(18:0/22:5(7Z,10Z,13Z,16Z,19Z)); Phosphate; Pyrophosphate; Stearoyl-CoA; Water

## References
PMID 15057822, PMID 22673903, PMID 15489334, PMID 15632090